EMBL GEMs Prevotella albensis DSM 11370 JCM 12258: Fatty acid activation
Organism: Prevotella albensis DSM 11370 JCM 12258
3 reactions and 2 genes.
The model file names no subsystems; reactions are grouped by the subsystem or pathway that their identifiers have in BiGG, VMH, KEGG or MetaCyc, so a group may be only a fragment of its pathway.

1. Fatty acid  CoA ligase  hexadecanoate (FACOAL160), EC 6.2.1.3
   ATP + CoA + Hexadecanoate (n-C16:0) → AMP + Palmitoyl-CoA (n-C16:0CoA) + Diphosphate  (cytosol)
   Genes: WP_024989834.1 or WP_027452280.1

2. Fatty acid  CoA ligase  hexadecenoate (FACOAL161)
   ATP + CoA + Hexadecenoate (n-C16:1) → AMP + Hexadecenoyl-CoA (n-C16:1CoA) + Diphosphate  (cytosol)
   Genes: WP_027452280.1

3. Fatty acid  CoA ligase  octadecenoate (FACOAL181)
   ATP + CoA + Octadecenoate (n-C18:1) → AMP + Octadecenoyl-CoA (n-C18:1CoA) + Diphosphate  (cytosol)
   Genes: WP_027452280.1